One subsystem of blankName (saracardoso/Metabolic_Models), a genome-scale metabolic model of Homo sapiens: 118 reactions and 107 genes.

- arachidonate + H+ + NADPH + O2 -> 7-HETE + H2O + NADP+ in the cytosol. MAR00931 (EC 1.14.14.1), encoded by CYP3A43 or CYP2D6 or CYP3A5 or CYP2C18 or CYP2E1 or CYP2J2 or CYP19A1 or CYP1B1 or CYP2C9 or CYP2C8 or CYP1A1 or CYP1A2 or CYP4B1 or CYP2U1 or CYP3A4 or CYP3A7 or CYP2C19 or CYP2S1 or CYP4F11 or CYP4Z1 or CYP4F12 or CYP4X1 or CYP4F8 or CYP2B6 or CYP2F1 or CYP2A13 or CYP2A7 or CYP2A6 or CYP3A7-CYP3A51P.
- arachidonate + H+ + NADPH + O2 -> 8-HETE + H2O + NADP+ in the cytosol. MAR00932 (EC 1.14.14.1), encoded by CYP3A43 or CYP2D6 or CYP3A5 or CYP2C18 or CYP2E1 or CYP2J2 or CYP19A1 or CYP1B1 or CYP2C9 or CYP2C8 or CYP1A1 or CYP1A2 or CYP4B1 or CYP2U1 or CYP3A4 or CYP3A7 or CYP2C19 or CYP2S1 or CYP4F11 or CYP4Z1 or CYP4F12 or CYP4X1 or CYP4F8 or CYP2B6 or CYP2F1 or CYP2A13 or CYP2A7 or CYP2A6 or CYP3A7-CYP3A51P.
- arachidonate + H+ + NADPH + O2 -> 9-HETE + H2O + NADP+ in the cytosol. MAR00933 (EC 1.14.14.1), encoded by CYP3A43 or CYP2D6 or CYP3A5 or CYP2C18 or CYP2E1 or CYP2J2 or CYP19A1 or CYP1B1 or CYP2C9 or CYP2C8 or CYP1A1 or CYP1A2 or CYP4B1 or CYP2U1 or CYP3A4 or CYP3A7 or CYP2C19 or CYP2S1 or CYP4F11 or CYP4Z1 or CYP4F12 or CYP4X1 or CYP4F8 or CYP2B6 or CYP2F1 or CYP2A13 or CYP2A7 or CYP2A6 or CYP3A7-CYP3A51P.
- arachidonate + H+ + NADPH + O2 -> 10-HETE + H2O + NADP+ in the cytosol. MAR00934 (EC 1.14.14.1), encoded by CYP3A43 or CYP2D6 or CYP3A5 or CYP2C18 or CYP2E1 or CYP2J2 or CYP19A1 or CYP1B1 or CYP2C9 or CYP2C8 or CYP1A1 or CYP1A2 or CYP4B1 or CYP2U1 or CYP3A4 or CYP3A7 or CYP2C19 or CYP2S1 or CYP4F11 or CYP4Z1 or CYP4F12 or CYP4X1 or CYP4F8 or CYP2B6 or CYP2F1 or CYP2A13 or CYP2A7 or CYP2A6 or CYP3A7-CYP3A51P.
- arachidonate + H+ + NADPH + O2 -> 11-HETE + H2O + NADP+ in the cytosol. MAR00935 (EC 1.14.14.1), encoded by CYP3A43 or CYP2D6 or CYP3A5 or CYP2C18 or CYP2E1 or CYP2J2 or CYP19A1 or CYP1B1 or CYP2C9 or CYP2C8 or CYP1A1 or CYP1A2 or CYP4B1 or CYP2U1 or CYP3A4 or CYP3A7 or CYP2C19 or CYP2S1 or CYP4F11 or CYP4Z1 or CYP4F12 or CYP4X1 or CYP4F8 or CYP2B6 or CYP2F1 or CYP2A13 or CYP2A7 or CYP2A6 or CYP3A7-CYP3A51P.
- arachidonate + H+ + NADPH + O2 -> 13-HETE + H2O + NADP+ in the cytosol. MAR00936 (EC 1.14.14.1), encoded by CYP3A43 or CYP2D6 or CYP3A5 or CYP2C18 or CYP2E1 or CYP2J2 or CYP19A1 or CYP1B1 or CYP2C9 or CYP2C8 or CYP1A1 or CYP1A2 or CYP4B1 or CYP2U1 or CYP3A4 or CYP3A7 or CYP2C19 or CYP2S1 or CYP4F11 or CYP4Z1 or CYP4F12 or CYP4X1 or CYP4F8 or CYP2B6 or CYP2F1 or CYP2A13 or CYP2A7 or CYP2A6 or CYP3A7-CYP3A51P.
- arachidonate + H+ + NADPH + O2 -> 16(R)-HETE + H2O + NADP+ in the cytosol. MAR00937 (EC 1.14.14.1), encoded by CYP3A43 or CYP2D6 or CYP3A5 or CYP2C18 or CYP2E1 or CYP2J2 or CYP19A1 or CYP1B1 or CYP2C9 or CYP2C8 or CYP1A1 or CYP1A2 or CYP4B1 or CYP2U1 or CYP3A4 or CYP3A7 or CYP2C19 or CYP2S1 or CYP4F11 or CYP4Z1 or CYP4F12 or CYP4X1 or CYP4F8 or CYP2B6 or CYP2F1 or CYP2A13 or CYP2A7 or CYP2A6.
- arachidonate + H+ + NADPH + O2 -> 17-HETE + H2O + NADP+ in the cytosol. MAR00938 (EC 1.14.14.1), encoded by CYP3A43 or CYP2D6 or CYP3A5 or CYP2C18 or CYP2E1 or CYP2J2 or CYP19A1 or CYP1B1 or CYP2C9 or CYP2C8 or CYP1A1 or CYP1A2 or CYP4B1 or CYP2U1 or CYP3A4 or CYP3A7 or CYP2C19 or CYP2S1 or CYP4F11 or CYP4Z1 or CYP4F12 or CYP4X1 or CYP4F8 or CYP2B6 or CYP2F1 or CYP2A13 or CYP2A7 or CYP2A6 or CYP3A7-CYP3A51P.
- arachidonate + H+ + NADPH + O2 -> 18-HETE + H2O + NADP+ in the cytosol. MAR00939 (EC 1.14.14.1), encoded by CYP3A43 or CYP2D6 or CYP3A5 or CYP2C18 or CYP2E1 or CYP2J2 or CYP19A1 or CYP1B1 or CYP2C9 or CYP2C8 or CYP1A1 or CYP1A2 or CYP4B1 or CYP2U1 or CYP3A4 or CYP3A7 or CYP2C19 or CYP2S1 or CYP4F11 or CYP4Z1 or CYP4F12 or CYP4X1 or CYP4F8 or CYP2B6 or CYP2F1 or CYP2A13 or CYP2A7 or CYP2A6 or CYP3A7-CYP3A51P.
- arachidonate + H+ + NADPH + O2 -> 19(S)-HETE + H2O + NADP+ in the cytosol. MAR00940 (EC 1.14.14.1), encoded by CYP3A43 or CYP2D6 or CYP3A5 or CYP2C18 or CYP2E1 or CYP2J2 or CYP19A1 or CYP1B1 or CYP2C9 or CYP2C8 or CYP1A1 or CYP1A2 or CYP4B1 or CYP2U1 or CYP3A4 or CYP3A7 or CYP2C19 or CYP2S1 or CYP4F11 or CYP4Z1 or CYP4F12 or CYP4X1 or CYP4F8 or CYP2B6 or CYP2F1 or CYP2A13 or CYP2A7 or CYP2A6.
- arachidonate + H+ + NADPH + O2 -> 20-hydroxy-arachidonate + H2O + NADP+ in the cytosol. MAR00941 (EC 1.14.15.3), encoded by CYP4A22 or CYP4A11. Closed in the default model.
- arachidonate + H+ + NADPH + O2 -> 5,6-EET + H2O + NADP+ in the cytosol. MAR00942 (EC 1.14.14.1), encoded by CYP3A43 or CYP2D6 or CYP3A5 or CYP2C18 or CYP2E1 or CYP2J2 or CYP19A1 or CYP1B1 or CYP2C9 or CYP2C8 or CYP1A1 or CYP1A2 or CYP4B1 or CYP2U1 or CYP3A4 or CYP3A7 or CYP2C19 or CYP2S1 or CYP4F11 or CYP4Z1 or CYP4F12 or CYP4X1 or CYP4F8 or CYP2B6 or CYP2F1 or CYP2A13 or CYP2A7 or CYP2A6. Closed in the default model.
- 5,6-EET + H2O -> 5,6-DHET in the cytosol. MAR00945 (EC 3.3.2.9, 3.3.2.10), encoded by EPHX2 or EPHX1.
- arachidonate + FADH2 + O2 -> 5,6-EET + FAD + H2O in the cytosol. MAR00943 (EC 1.14.14.1), encoded by CYP3A43 or CYP2D6 or CYP3A5 or CYP2C18 or CYP2E1 or CYP2J2 or CYP19A1 or CYP1B1 or CYP2C9 or CYP2C8 or CYP1A1 or CYP1A2 or CYP4B1 or CYP2U1 or CYP3A4 or CYP3A7 or CYP2C19 or CYP2S1 or CYP4F11 or CYP4Z1 or CYP4F12 or CYP4X1 or CYP4F8 or CYP2B6 or CYP2F1 or CYP2A13 or CYP2A7 or CYP2A6 or CYP3A7-CYP3A51P. PMID 8651708. Closed in the default model.
- arachidonate + FADH2 + O2 -> 5,6-EET + FAD + H2O in the endoplasmic reticulum. MAR00944 (EC 1.14.14.1), encoded by CYP3A43 or CYP2D6 or CYP3A5 or CYP2C18 or CYP2E1 or CYP2J2 or CYP19A1 or CYP1B1 or CYP2C9 or CYP2C8 or CYP1A1 or CYP1A2 or CYP4B1 or CYP2U1 or CYP3A4 or CYP3A7 or CYP2C19 or CYP2S1 or CYP4F11 or CYP4Z1 or CYP4F12 or CYP4X1 or CYP4F8 or CYP2B6 or CYP2F1 or CYP2A13 or CYP2A7 or CYP2A6 or CYP3A7-CYP3A51P. PMID 8651708.
- arachidonate + H+ + NADPH + O2 -> 8,9-EET + H2O + NADP+ in the cytosol. MAR00946 (EC 1.14.14.1), encoded by CYP3A43 or CYP2D6 or CYP3A5 or CYP2C18 or CYP2E1 or CYP2J2 or CYP19A1 or CYP1B1 or CYP2C9 or CYP2C8 or CYP1A1 or CYP1A2 or CYP4B1 or CYP2U1 or CYP3A4 or CYP3A7 or CYP2C19 or CYP2S1 or CYP4F11 or CYP4Z1 or CYP4F12 or CYP4X1 or CYP4F8 or CYP2B6 or CYP2F1 or CYP2A13 or CYP2A7 or CYP2A6. Closed in the default model.
- 8,9-EET + H2O -> 8,9-DHET in the cytosol. MAR00949 (EC 3.3.2.9, 3.3.2.10), encoded by EPHX2 or EPHX1.
- arachidonate + FADH2 + O2 -> 8,9-EET + FAD + H2O in the cytosol. MAR00947 (EC 1.14.14.1), encoded by CYP3A43 or CYP2D6 or CYP3A5 or CYP2C18 or CYP2E1 or CYP2J2 or CYP19A1 or CYP1B1 or CYP2C9 or CYP2C8 or CYP1A1 or CYP1A2 or CYP4B1 or CYP2U1 or CYP3A4 or CYP3A7 or CYP2C19 or CYP2S1 or CYP4F11 or CYP4Z1 or CYP4F12 or CYP4X1 or CYP4F8 or CYP2B6 or CYP2F1 or CYP2A13 or CYP2A7 or CYP2A6 or CYP3A7-CYP3A51P. PMID 8651708. Closed in the default model.
- arachidonate + FADH2 + O2 -> 8,9-EET + FAD + H2O in the endoplasmic reticulum. MAR00948 (EC 1.14.14.1), encoded by CYP3A43 or CYP2D6 or CYP3A5 or CYP2C18 or CYP2E1 or CYP2J2 or CYP19A1 or CYP1B1 or CYP2C9 or CYP2C8 or CYP1A1 or CYP1A2 or CYP4B1 or CYP2U1 or CYP3A4 or CYP3A7 or CYP2C19 or CYP2S1 or CYP4F11 or CYP4Z1 or CYP4F12 or CYP4X1 or CYP4F8 or CYP2B6 or CYP2F1 or CYP2A13 or CYP2A7 or CYP2A6 or CYP3A7-CYP3A51P. PMID 8651708.
- arachidonate + H+ + NADPH + O2 -> 11,12-EET + H2O + NADP+ in the cytosol. MAR00950 (EC 1.14.14.1), encoded by CYP3A43 or CYP2D6 or CYP3A5 or CYP2C18 or CYP2E1 or CYP2J2 or CYP19A1 or CYP1B1 or CYP2C9 or CYP2C8 or CYP1A1 or CYP1A2 or CYP4B1 or CYP2U1 or CYP3A4 or CYP3A7 or CYP2C19 or CYP2S1 or CYP4F11 or CYP4Z1 or CYP4F12 or CYP4X1 or CYP4F8 or CYP2B6 or CYP2F1 or CYP2A13 or CYP2A7 or CYP2A6. Closed in the default model.
- 11,12-EET + H2O -> 11,12-DHET in the cytosol. MAR00953 (EC 3.3.2.9, 3.3.2.10), encoded by EPHX2 or EPHX1.
- 11,12-EET + ATP + CoA + 2 H2O + NAD+ + O2 -> 9,10-epoxy-(6Z,12Z)-octadecadienoic acid + acetyl-CoA + AMP + H2O2 + NADH + PPi in the cytosol. MAR01065 (EC 1.1.1.35, 1.3.3.6, 2.3.1.154, 2.3.1.16, 3.1.2.2, 4.2.1.17, 5.1.99.4, 6.2.1.-), encoded by ACAA1 or HSD17B10 or HADHA or ACOX3 or ACOT7 or ACOT8 or ACOT2 or ECHS1 or SLC27A1 or HSD17B4 or BAAT or HADHB or HADH or SLC27A2 or SLC27A3 or AASDH or ACOX1 or ACSF2 or SLC27A4 or ACAA2 or ACSF3 or ACOT4 or ACOT1 or AMACR.
- 9,10-epoxy-(6Z,12Z)-octadecadienoic acid + ATP + CoA + 2 H2O + NAD+ + O2 -> 7,8-epoxy-(4Z,10Z)-hexadecadienoic acid + acetyl-CoA + AMP + 2 H+ + H2O2 + NADH + PPi in the cytosol. MAR01066 (EC 1.1.1.35, 1.3.3.6, 2.3.1.154, 2.3.1.16, 3.1.2.2, 4.2.1.17, 5.1.99.4, 6.2.1.-), encoded by ACAA1 or HSD17B10 or HADHA or ACOX3 or ACOT7 or ACOT8 or ACOT2 or ECHS1 or SLC27A1 or HSD17B4 or BAAT or HADHB or HADH or SLC27A2 or SLC27A3 or AASDH or ACOX1 or ACSF2 or SLC27A4 or ACAA2 or ACSF3 or ACOT4 or ACOT1 or AMACR.
- 7,8-epoxy-(4Z,10Z)-hexadecadienoic acid + ATP + CoA + 2 H2O + NAD+ + O2 -> 5,6-epoxy-(8Z)-tetradecenoic acid + acetyl-CoA + AMP + H2O2 + NADH + PPi in the cytosol. MAR01067 (EC 1.1.1.35, 1.3.3.6, 2.3.1.154, 2.3.1.16, 3.1.2.2, 4.2.1.17, 5.1.99.4, 6.2.1.-), encoded by ACAA1 or HSD17B10 or HADHA or ACOX3 or ACOT7 or ACOT8 or ACOT2 or ECHS1 or SLC27A1 or HSD17B4 or BAAT or HADHB or HADH or SLC27A2 or SLC27A3 or AASDH or ACOX1 or ACSF2 or SLC27A4 or ACAA2 or ACSF3 or ACOT4 or ACOT1 or AMACR.
- arachidonate + FADH2 + O2 -> 11,12-EET + FAD + H2O in the cytosol. MAR00951 (EC 1.14.14.1), encoded by CYP3A43 or CYP2D6 or CYP3A5 or CYP2C18 or CYP2E1 or CYP2J2 or CYP19A1 or CYP1B1 or CYP2C9 or CYP2C8 or CYP1A1 or CYP1A2 or CYP4B1 or CYP2U1 or CYP3A4 or CYP3A7 or CYP2C19 or CYP2S1 or CYP4F11 or CYP4Z1 or CYP4F12 or CYP4X1 or CYP4F8 or CYP2B6 or CYP2F1 or CYP2A13 or CYP2A7 or CYP2A6 or CYP3A7-CYP3A51P. PMID 8651708. Closed in the default model.
- arachidonate + H+ + NADPH + O2 -> 14,15-EET + H2O + NADP+ in the cytosol. MAR00954 (EC 1.14.14.1), encoded by CYP3A43 or CYP2D6 or CYP3A5 or CYP2C18 or CYP2E1 or CYP2J2 or CYP19A1 or CYP1B1 or CYP2C9 or CYP2C8 or CYP1A1 or CYP1A2 or CYP4B1 or CYP2U1 or CYP3A4 or CYP3A7 or CYP2C19 or CYP2S1 or CYP4F11 or CYP4Z1 or CYP4F12 or CYP4X1 or CYP4F8 or CYP2B6 or CYP2F1 or CYP2A13 or CYP2A7 or CYP2A6. Closed in the default model.
- 14,15-EET + H2O -> 14,15-DHET in the cytosol. MAR00957 (EC 3.3.2.9, 3.3.2.10), encoded by EPHX2 or EPHX1.
- 14,15-EET + ATP + CoA + 2 H2O + NAD+ + O2 -> 12,13-epoxy-(6Z,9Z)-octadecadienoic acid + acetyl-CoA + AMP + H2O2 + NADH + PPi in the cytosol. MAR01068 (EC 1.1.1.35, 1.3.3.6, 2.3.1.154, 2.3.1.16, 3.1.2.2, 4.2.1.17, 5.1.99.4, 6.2.1.-), encoded by ACAA1 or HSD17B10 or HADHA or ACOX3 or ACOT7 or ACOT8 or ACOT2 or ECHS1 or SLC27A1 or HSD17B4 or BAAT or HADHB or HADH or SLC27A2 or SLC27A3 or AASDH or ACOX1 or ACSF2 or SLC27A4 or ACAA2 or ACSF3 or ACOT4 or ACOT1 or AMACR.
- 12,13-epoxy-(6Z,9Z)-octadecadienoic acid + ATP + CoA + 2 H2O + NAD+ + O2 -> 10,11-epoxy-(4Z,7Z)-hexadecadienoic acid + acetyl-CoA + AMP + 2 H+ + H2O2 + NADH + PPi in the cytosol. MAR01069 (EC 1.1.1.35, 1.3.3.6, 2.3.1.154, 2.3.1.16, 3.1.2.2, 4.2.1.17, 5.1.99.4, 6.2.1.-), encoded by ACAA1 or HSD17B10 or HADHA or ACOX3 or ACOT7 or ACOT8 or ACOT2 or ECHS1 or SLC27A1 or HSD17B4 or BAAT or HADHB or HADH or SLC27A2 or SLC27A3 or AASDH or ACOX1 or ACSF2 or SLC27A4 or ACAA2 or ACSF3 or ACOT4 or ACOT1 or AMACR.
- 10,11-epoxy-(4Z,7Z)-hexadecadienoic acid + ATP + CoA + H+ + 2 H2O + NAD+ + O2 -> 8,9-epoxy-(5Z)-tetradecenoic acid + acetyl-CoA + AMP + H2O2 + NADH + PPi in the cytosol. MAR01070 (EC 1.1.1.35, 1.3.3.6, 2.3.1.154, 2.3.1.16, 3.1.2.2, 4.2.1.17, 5.1.99.4, 6.2.1.-), encoded by ACAA1 or HSD17B10 or HADHA or ACOX3 or ACOT7 or ACOT8 or ACOT2 or ECHS1 or SLC27A1 or HSD17B4 or BAAT or HADHB or HADH or SLC27A2 or SLC27A3 or AASDH or ACOX1 or ACSF2 or SLC27A4 or ACAA2 or ACSF3 or ACOT4 or ACOT1 or AMACR.
- arachidonate + FADH2 + O2 -> 14,15-EET + FAD + H2O in the cytosol. MAR00955 (EC 1.14.14.1), encoded by CYP3A43 or CYP2D6 or CYP3A5 or CYP2C18 or CYP2E1 or CYP2J2 or CYP19A1 or CYP1B1 or CYP2C9 or CYP2C8 or CYP1A1 or CYP1A2 or CYP4B1 or CYP2U1 or CYP3A4 or CYP3A7 or CYP2C19 or CYP2S1 or CYP4F11 or CYP4Z1 or CYP4F12 or CYP4X1 or CYP4F8 or CYP2B6 or CYP2F1 or CYP2A13 or CYP2A7 or CYP2A6 or CYP3A7-CYP3A51P. PMID 8651708. Closed in the default model.
- arachidonate + FADH2 + O2 -> 14,15-EET + FAD + H2O in the endoplasmic reticulum. MAR00956 (EC 1.14.14.1), encoded by CYP3A43 or CYP2D6 or CYP3A5 or CYP2C18 or CYP2E1 or CYP2J2 or CYP19A1 or CYP1B1 or CYP2C9 or CYP2C8 or CYP1A1 or CYP1A2 or CYP4B1 or CYP2U1 or CYP3A4 or CYP3A7 or CYP2C19 or CYP2S1 or CYP4F11 or CYP4Z1 or CYP4F12 or CYP4X1 or CYP4F8 or CYP2B6 or CYP2F1 or CYP2A13 or CYP2A7 or CYP2A6 or CYP3A7-CYP3A51P. PMID 8651708.
- arachidonate + O2 -> 5(S)-HPETE in the cytosol. MAR00958 (EC 1.13.11.34), encoded by ALOX5. PMID 3118366, 3164719, 3006030.
- 5(S)-HPETE -> H2O + leukotriene A4 in the cytosol. MAR00959 (EC 1.13.11.34), encoded by ALOX5. PMID 3164719, 3118366, 3006030. Closed in the default model.
- 5(S)-HPETE + 2 GSH -> 5(S)-HETE + GSSG + H2O in the cytosol. MAR00960 (EC 1.11.1.9), encoded by GPX7 or PRDX6 or GPX8 or GPX4 or GPX2 or GPX6 or GPX3 or GPX5 or GPX1. Closed in the default model.
- 5(S)-HETE + 2 H+ + O2 -> H2O + leukotriene B4 in the cytosol. MAR00961 (EC 1.13.11.31), encoded by ALOX12. PMID 1326548, 7929234.
- leukotriene B4 + NADP+ -> 5-oxo-12-HETE + H+ + NADPH in the cytosol. Carbonyl Reductase (NADPH) (EC 1.1.1.184), encoded by CBR1 or CBR3. PMID 1326548, 7929234. Closed in the default model.
- 5-oxo-12-HETE <-> 5-oxo-6-trans-LTB4 in the cytosol. MAR00979, no gene assigned. PMID 1326548, 7929234.
- H+ + leukotriene B4 + NADPH + O2 -> 5,12,20-TriHETE + H2O + NADP+ in the cytosol. Leukotriene-B4 20-Monooxygenase (EC 1.14.13.30), no gene assigned. PMID 10224163, 2377602, 9837935.
- 5(S)-HETE + H+ + NADPH + O2 -> 20-hydroxy-5S-HETE + H2O + NADP+ in the cytosol. MAR00969 (EC 1.14.13.30), encoded by CYP4F11 or CYP4F22 or CYP4F2 or CYP4F8 or CYP4F3. PMID 7929234, 1326548.
- 5(S)-HETE + 2 H+ + O2 -> 5,15-DiHETE + H2O in the cytosol. MAR00971 (EC 1.13.11.34), encoded by ALOX5. PMID 1326548, 7929234.
- 5(S)-HETE + NADP+ <-> 5-oxo-ETE + H+ + NADPH in the cytosol. MAR00973 (EC 1.1.1.184), encoded by DHRS4 or CBR1 or CBR3. PMID 1326548, 7929234.
- 5-oxo-ETE + 2 H+ + O2 -> 5-oxo-12-HETE + H2O in the cytosol. MAR00976 (EC 1.13.11.31), encoded by ALOX12. PMID 7929234, 1326548.
- 2 5-oxo-ETE + O2 -> 2 5-oxo-12-HETE in the cytosol. Arachidonate 12-Lipoxygenase (EC 1.13.11.31), encoded by ALOX12. PMID 1326548, 7929234. Closed in the default model.
- 5(S)-HPETE + 2 GSH -> 5(S)-HETE + GSSG + H2O in the mitochondria. MAR00963 (EC 1.11.1.9), encoded by GPX7 or PRDX6 or GPX8 or GPX4 or GPX2 or GPX6 or GPX3 or GPX5 or GPX1.
- 5(S)-HETE + 2 H+ + O2 -> H2O + leukotriene B4 in the mitochondria. MAR00964 (EC 1.13.11.31), encoded by ALOX12. PMID 1326548, 7929234. Closed in the default model.
- leukotriene B4 + NADP+ <-> H+ + NADPH + 5-oxo-12-HETE in the mitochondria. Carbonyl Reductase (NADPH) (EC 1.1.1.184), encoded by DHRS4. PMID 1326548, 7929234.
- 5(S)-HETE + NADP+ <-> H+ + NADPH + 5-oxo-ETE in the mitochondria. Carbonyl Reductase (NADPH) (EC 1.1.1.184), encoded by DHRS4. PMID 1326548, 7929234.
- O2 + 2 5-oxo-ETE -> 2 5-oxo-12-HETE in the mitochondria. Arachidonate 12-Lipoxygenase (EC 1.13.11.31), no gene assigned. PMID 1326548, 7929234.
- 5(S)-HETE + 2 H+ + O2 -> H2O + leukotriene B4 in the endoplasmic reticulum. MAR00967 (EC 1.13.11.31), encoded by ALOX12. PMID 1326548, 7929234. Closed in the default model.
- 5,12-DiHETE + NADP+ -> 5-oxo-12-HETE + H+ + NADPH in the cytosol. MAR00980 (EC 1.1.1.184), encoded by DHRS4 or CBR1 or CBR3. PMID 7929234, 1326548. Closed in the default model.
- 5,12-DiHETE + H+ + NADPH + O2 -> 5,12,20-TriHETE + H2O + NADP+ in the cytosol. MAR00981 (EC 1.14.13.30), encoded by CYP4F11 or CYP4F22 or CYP4F2 or CYP4F8 or CYP4F3. PMID 9837935, 2377602, 10224163. Closed in the default model.
- arachidonate + O2 -> 15(S)-HPETE in the cytosol. MAR00983 (EC 1.13.11.33), encoded by ALOX15 or ALOX15B. Closed in the default model.
- 15(S)-HPETE <-> 15H-11,12-EETA in the cytosol. MAR00991 (EC 1.14.14.1), encoded by CYP3A43 or CYP2D6 or CYP3A5 or CYP2C18 or CYP2E1 or CYP2J2 or CYP19A1 or CYP1B1 or CYP2C9 or CYP2C8 or CYP1A1 or CYP1A2 or CYP4B1 or CYP2U1 or CYP3A4 or CYP3A7 or CYP2C19 or CYP2S1 or CYP4F11 or CYP4Z1 or CYP4F12 or CYP4X1 or CYP4F8 or CYP2B6 or CYP2F1 or CYP2A13 or CYP2A7 or CYP2A6.
- 11,12,15-THETA <-> 15H-11,12-EETA + H2O in the cytosol. MAR00992 (EC 1.14.14.1), encoded by CYP3A43 or CYP2D6 or CYP3A5 or CYP2C18 or CYP2E1 or CYP2J2 or CYP19A1 or CYP1B1 or CYP2C9 or CYP2C8 or CYP1A1 or CYP1A2 or CYP4B1 or CYP2U1 or CYP3A4 or CYP3A7 or CYP2C19 or CYP2S1 or CYP4F11 or CYP4Z1 or CYP4F12 or CYP4X1 or CYP4F8 or CYP2B6 or CYP2F1 or CYP2A13 or CYP2A7 or CYP2A6.
- 11h-14,15-EETA <-> 15(S)-HPETE in the cytosol. MAR00993 (EC 1.14.14.1), encoded by CYP3A43 or CYP2D6 or CYP3A5 or CYP2C18 or CYP2E1 or CYP2J2 or CYP19A1 or CYP1B1 or CYP2C9 or CYP2C8 or CYP1A1 or CYP1A2 or CYP4B1 or CYP2U1 or CYP3A4 or CYP3A7 or CYP2C19 or CYP2S1 or CYP4F11 or CYP4Z1 or CYP4F12 or CYP4X1 or CYP4F8 or CYP2B6 or CYP2F1 or CYP2A13 or CYP2A7 or CYP2A6.
- 14,15-DiHETE <-> 15(S)-HPETE in the cytosol. MAR01010 (EC 1.13.11.31), encoded by ALOX12. PMID 10224163.
- 15(S)-HPETE + O2 -> 5,6-epoxytetraene + H2O2 in the cytosol. MAR01015 (EC 1.13.11.34), encoded by ALOX5. PMID 9870464, 11323741. Closed in the default model.
- 5,6-epoxytetraene + H2O -> lipoxin B4 in the cytosol. MAR01020 (EC 3.3.2.9, 3.3.2.10), encoded by EPHX2 or EPHX1. PMID 11323741, 9870464. Closed in the default model.
- 5,6-epoxytetraene + H2O -> lipoxin A4 in the cytosol. MAR01025 (EC 3.3.2.9, 3.3.2.10), encoded by EPHX2 or EPHX1. PMID 9870464, 11323741. Closed in the default model.
- arachidonate + O2 -> 15(S)-HPETE in the nucleus. MAR00985 (EC 1.13.11.33), encoded by ALOX15 or ALOX15B.
- 14,15-DiHETE <-> 15(S)-HPETE in the nucleus. MAR01011 (EC 1.13.11.31), encoded by ALOX12. PMID 10224163.
- 15(S)-HPETE + O2 -> 5,6-epoxytetraene + H2O2 in the nucleus. MAR01016 (EC 1.13.11.34), encoded by ALOX5. PMID 9870464, 11323741. Closed in the default model.
- 5,6-epoxytetraene + H2O <-> lipoxin B4 in the nucleus. MAR01021 (EC 3.3.2.9, 3.3.2.10), encoded by EPHX2 or EPHX1. PMID 11323741, 9870464.
- 5,6-epoxytetraene + H2O <-> lipoxin A4 in the nucleus. MAR01026 (EC 3.3.2.9, 3.3.2.10), encoded by EPHX2 or EPHX1. PMID 9870464, 11323741.
- arachidonate + O2 -> 15(S)-HPETE in the endoplasmic reticulum. MAR00986 (EC 1.13.11.33), encoded by ALOX15 or ALOX15B.
- 15(S)-HPETE + O2 -> 5,6-epoxytetraene + H2O2 in the endoplasmic reticulum. MAR01017 (EC 1.13.11.34), encoded by ALOX5. PMID 9870464, 11323741.
- 5,6-epoxytetraene + H2O <-> lipoxin B4 in the endoplasmic reticulum. MAR01022 (EC 3.3.2.9, 3.3.2.10), encoded by EPHX2 or EPHX1. PMID 11323741, 9870464.
- 5,6-epoxytetraene + H2O <-> lipoxin A4 in the endoplasmic reticulum. MAR01027 (EC 3.3.2.9, 3.3.2.10), encoded by EPHX2 or EPHX1. PMID 9870464, 11323741.
- 11,14,15-THETA <-> 11h-14,15-EETA + H2O in the cytosol. MAR00994 (EC 1.14.14.1), encoded by CYP3A43 or CYP2D6 or CYP3A5 or CYP2C18 or CYP2E1 or CYP2J2 or CYP19A1 or CYP1B1 or CYP2C9 or CYP2C8 or CYP1A1 or CYP1A2 or CYP4B1 or CYP2U1 or CYP3A4 or CYP3A7 or CYP2C19 or CYP2S1 or CYP4F11 or CYP4Z1 or CYP4F12 or CYP4X1 or CYP4F8 or CYP2B6 or CYP2F1 or CYP2A13 or CYP2A7 or CYP2A6.
- arachidonate + H+ + NADPH + O2 -> 15(R)-HETE + H2O + NADP+ in the cytosol. MAR00995 (EC 1.14.99.1), encoded by PTGS2 or PTGS1.
- 15(R)-HETE + O2 -> (5S,6S)-epoxy-(15R)-hydroxy-ETE + H2O in the cytosol. MAR00998 (EC 1.13.11.34), encoded by ALOX5. PMID 11323741, 11323741, 9870464.
- (5S,6S)-epoxy-(15R)-hydroxy-ETE + H2O <-> 15-epi-lipoxin A4 in the cytosol. MAR01002 (EC 3.3.2.9, 3.3.2.10), encoded by EPHX2 or EPHX1. PMID 11323741, 9870464, 11323741.
- (5S,6S)-epoxy-(15R)-hydroxy-ETE + H2O <-> 15-epi-lipoxin B4 in the cytosol. MAR01006 (EC 3.3.2.9, 3.3.2.10), encoded by EPHX2 or EPHX1. PMID 11323741, 11323741, 9870464.
- arachidonate + H+ + NADPH + O2 -> 15(R)-HETE + H2O + NADP+ in the endoplasmic reticulum. MAR00997 (EC 1.14.99.1), encoded by PTGS2 or PTGS1.
- 15(R)-HETE + O2 -> (5S,6S)-epoxy-(15R)-hydroxy-ETE + H2O in the endoplasmic reticulum. MAR01000 (EC 1.13.11.34), encoded by ALOX5. PMID 11323741, 11323741, 9870464.
- (5S,6S)-epoxy-(15R)-hydroxy-ETE + H2O <-> 15-epi-lipoxin A4 in the endoplasmic reticulum. MAR01004 (EC 3.3.2.9, 3.3.2.10), encoded by EPHX2 or EPHX1. PMID 11323741, 9870464, 11323741.
- (5S,6S)-epoxy-(15R)-hydroxy-ETE + H2O <-> 15-epi-lipoxin B4 in the endoplasmic reticulum. MAR01008 (EC 3.3.2.9, 3.3.2.10), encoded by EPHX2 or EPHX1. PMID 11323741, 11323741, 9870464.
- 14,15-DiHETE + 2 H+ + O2 -> H2O + lipoxin B4 in the cytosol. MAR01013 (EC 1.13.11.34), encoded by ALOX5. PMID 9870464, 11323741. Closed in the default model.
- 14,15-DiHETE + 2 H+ + O2 -> H2O + lipoxin B4 in the nucleus. MAR01014 (EC 1.13.11.34), encoded by ALOX5. PMID 9870464, 11323741.
- arachidonate + O2 -> 12(S)-HPETE in the cytosol. MAR01029 (EC 1.13.11.31), encoded by ALOX12. Closed in the default model.
- 12(S)-HPETE + 2 GSH -> 12(S)-HETE + GSSG + H2O in the cytosol. MAR01037 (EC 1.13.11.31), encoded by ALOX12.
- 12(S)-HETE + NADP+ -> 12-oxoETE + H+ + NADPH in the cytosol. MAR01040, no gene assigned.
- 12(S)-HETE + H+ + NADPH + O2 -> 12,20-diHETE + H2O + NADP+ in the cytosol. MAR01071 (EC 1.14.13.30), encoded by CYP4F11 or CYP4F22 or CYP4F2 or CYP4F8 or CYP4F3. PMID 3040745.
- 12(S)-HETE + 2 H+ + O2 -> 11,12-dihydroxy-(5E,7E,9E,14Z)-eicosatetraenoate + H2O in the cytosol. MAR01073 (EC 1.13.11.31), encoded by ALOX12.
- 12(S)-HETE + H+ + NADH <-> 12-hetre + NAD+ in the cytosol. MAR01074 (EC 1.3.1.-), encoded by PTGR1 or HSD17B12 or TECRL.
- 12(S)-HETE + 2 H+ + O2 -> H2O + leukotriene B4 in the cytosol. MAR01075 (EC 1.13.11.34), encoded by ALOX5. PMID 9837935, 2377602, 10224163. Closed in the default model.
- 12(S)-HPETE <-> hepoxilin B3 in the cytosol. MAR01041 (EC 5.4.4.-), no gene assigned.
- H2O + hepoxilin B3 <-> trioxilin B3 in the cytosol. MAR01042, no gene assigned.
- 12(S)-HPETE <-> hepoxilin A3 in the cytosol. MAR01043 (EC 1.11.1.9), encoded by GPX7 or PRDX6 or GPX8 or GPX4 or GPX2 or GPX6 or GPX3 or GPX5 or GPX1. PMID 9837935, 3942774, 2377602, 10224163.
- GSH + hepoxilin A3 <-> hepoxilin A3-c in the cytosol. MAR01050 (EC 2.5.1.18), encoded by MGST1 or GSTO2 or GSTP1 or MGST2 or GSTT2 or GSTZ1 or GSTT2B or GSTM1 or GSTM5 or GSTM3 or MGST3 or PTGES or GSTO1 or HPGDS or GSTM4 or GSTA4 or GSTA3 or GSTA5 or GSTK1 or GSTM2 or GSTA1 or GSTA2. PMID 9755286.
- H2O + hepoxilin A3 <-> trioxilin A3 in the cytosol. MAR01055 (EC 3.3.2.9, 3.3.2.10), encoded by EPHX2 or EPHX1. PMID 3942774.
- H+ + hepoxilin A3 + NADPH + O2 -> 20-OH-hepoxilin A3 + H2O + NADP+ in the cytosol. MAR01059 (EC 1.14.13.30), encoded by CYP4F11 or CYP4F22 or CYP4F2 or CYP4F8 or CYP4F3. PMID 9837935, 2377602, 10224163.
- arachidonate + O2 -> 12(S)-HPETE in the extracellular. MAR01030 (EC 1.13.11.31), encoded by ALOX12. Closed in the default model.
- 12(S)-HPETE <-> hepoxilin A3 in the extracellular. MAR01045 (EC 1.11.1.9), encoded by GPX7 or PRDX6 or GPX8 or GPX4 or GPX2 or GPX6 or GPX3 or GPX5 or GPX1. PMID 9837935, 3942774, 2377602, 10224163.
- arachidonate + O2 -> 12(S)-HPETE in the endoplasmic reticulum. MAR01033 (EC 1.13.11.31), encoded by ALOX12.
- 12(S)-HPETE + 2 GSH -> 12(S)-HETE + GSSG + H2O in the endoplasmic reticulum. MAR01039 (EC 1.13.11.31), encoded by ALOX12.
- 12(S)-HETE + H+ + NADPH + O2 -> 12,20-diHETE + H2O + NADP+ in the endoplasmic reticulum. MAR01072 (EC 1.14.13.30), encoded by CYP4F11 or CYP4F22 or CYP4F2 or CYP4F8 or CYP4F3. PMID 3040745.
- 12(S)-HETE + 2 H+ + O2 -> H2O + leukotriene B4 in the endoplasmic reticulum. MAR01077 (EC 1.13.11.34), encoded by ALOX5. PMID 9837935, 2377602, 10224163. Closed in the default model.
- 12(S)-HPETE <-> hepoxilin A3 in the endoplasmic reticulum. MAR01049 (EC 1.11.1.9), encoded by GPX7 or PRDX6 or GPX8 or GPX4 or GPX2 or GPX6 or GPX3 or GPX5 or GPX1. PMID 9837935, 3942774, 2377602, 10224163.
- H2O + hepoxilin A3 <-> trioxilin A3 in the endoplasmic reticulum. MAR01057 (EC 3.3.2.9, 3.3.2.10), encoded by EPHX2 or EPHX1. PMID 3942774.
- H+ + hepoxilin A3 + NADPH + O2 -> 20-OH-hepoxilin A3 + H2O + NADP+ in the endoplasmic reticulum. MAR01061 (EC 1.14.13.30), encoded by CYP4F11 or CYP4F22 or CYP4F2 or CYP4F8 or CYP4F3. PMID 9837935, 2377602, 10224163.
- arachidonate + O2 -> 8(S)-HPETE in the cytosol. MAR01062 (EC 1.13.11.31), encoded by ALOX12.
- 8(S)-HPETE + 2 GSH -> 8(S)-HETE + GSSG + H2O in the cytosol. MAR01063 (EC 1.13.11.31), encoded by ALOX12.
- arachidonate + O2 -> (11R)-HPETE in the cytosol. MAR01064 (EC 1.13.11.31), encoded by ALOX12.
- arachidonyl-CoA + H2O -> arachidonate + CoA + H+ in the peroxisome. MAR03015 (EC 3.1.2.2, 3.1.2.22), encoded by ACOT7 or ACOT2 or PPT1 or BAAT or ACOT4 or ACOT1 or ACOT6 or PPT2 or EGFL8. PMID 10092594, 6151837. Closed in the default model.
- arachidonate + O2 -> 15(S)-HPETE in the peroxisome. MAR00987 (EC 1.13.11.33), encoded by ALOX15 or ALOX15B.
- 15(S)-HPETE + O2 -> 5,6-epoxytetraene + H2O2 in the peroxisome. MAR01018 (EC 1.13.11.34), encoded by ALOX5. PMID 9870464, 11323741.
- 5,6-epoxytetraene + H2O <-> lipoxin B4 in the peroxisome. MAR01023 (EC 3.3.2.9, 3.3.2.10), encoded by EPHX2 or EPHX1. PMID 11323741, 9870464.
- 5,6-epoxytetraene + H2O <-> lipoxin A4 in the peroxisome. MAR01028 (EC 3.3.2.9, 3.3.2.10), encoded by EPHX2 or EPHX1. PMID 9870464, 11323741.
- arachidonate + H+ + NADPH + O2 -> 15(R)-HETE + H2O + NADP+ in the peroxisome. MAR00996 (EC 1.14.99.1), encoded by PTGS2 or PTGS1.
- 15(R)-HETE + O2 -> (5S,6S)-epoxy-(15R)-hydroxy-ETE + H2O in the peroxisome. MAR00999 (EC 1.13.11.34), encoded by ALOX5. PMID 11323741, 11323741, 9870464.
- (5S,6S)-epoxy-(15R)-hydroxy-ETE + H2O <-> 15-epi-lipoxin A4 in the peroxisome. MAR01003 (EC 3.3.2.9, 3.3.2.10), encoded by EPHX2 or EPHX1. PMID 11323741, 9870464, 11323741.
- (5S,6S)-epoxy-(15R)-hydroxy-ETE + H2O <-> 15-epi-lipoxin B4 in the peroxisome. MAR01007 (EC 3.3.2.9, 3.3.2.10), encoded by EPHX2 or EPHX1. PMID 11323741, 11323741, 9870464.
- arachidonate + O2 -> 12(S)-HPETE in the peroxisome. MAR01034 (EC 1.13.11.31), encoded by ALOX12.
- 12(S)-HPETE <-> hepoxilin A3 in the peroxisome. MAR01048 (EC 1.11.1.9), encoded by GPX7 or PRDX6 or GPX8 or GPX4 or GPX2 or GPX6 or GPX3 or GPX5 or GPX1. PMID 9837935, 3942774, 2377602, 10224163.
- GSH + hepoxilin A3 <-> hepoxilin A3-c in the peroxisome. MAR01054 (EC 2.5.1.18), encoded by MGST1 or GSTO2 or GSTP1 or MGST2 or GSTT2 or GSTZ1 or GSTT2B or GSTM1 or GSTM5 or GSTM3 or MGST3 or PTGES or GSTO1 or HPGDS or GSTM4 or GSTA4 or GSTA3 or GSTA5 or GSTK1 or GSTM2 or GSTA1 or GSTA2. PMID 9755286.
- H2O + hepoxilin A3 <-> trioxilin A3 in the peroxisome. MAR01058 (EC 3.3.2.9, 3.3.2.10), encoded by EPHX2 or EPHX1. PMID 3942774.

Subsystem: Arachidonic acid metabolism